Lactobacillus paracasei COM0101 (Tjmoutinho/Lactobacillus): Folate biosynthesis
Organism: Lacticaseibacillus paracasei COM0101
4 reactions and 2 genes.
The model file names no subsystems; reactions are grouped by the subsystem or pathway that their identifiers have in BiGG, VMH, KEGG or MetaCyc, so a group may be only a fragment of its pathway.

1. 5,6,7,8-tetrahydrobiopterin:NAD+ oxidoreductase, EC 1.5.1.34, 1.6.99.7
   NADH + H+ + Dihydrobiopterin <=> NAD + Tetrahydrobiopterin  (cytosol)
   Genes: 1226299_._3_._peg_._1902

2. 5,6,7,8-tetrahydrobiopterin:NADP+ oxidoreductase, EC 1.5.1.34
   NADPH + H+ + Dihydrobiopterin <=> NADP + Tetrahydrobiopterin  (cytosol)
   Genes: 1226299_._3_._peg_._1902

3. 7,8-dihydropteroate:L-glutamate ligase (ADP-forming), EC 6.3.2.12, 6.3.2.17
   ATP + L-Glutamate + Dihydropteroate => ADP + Phosphate + H+ + Dihydrofolate  (cytosol)
   Genes: 1226299_._3_._peg_._2468 and 1226299_._3_._peg_._2468

4. Tetrahydrofolate:L-glutamate gamma-ligase (ADP-forming), EC 6.3.2.17
   ATP + L-Glutamate + Tetrahydrofolate => ADP + Phosphate + H+ + THF-L-glutamate  (cytosol)
   Genes: 1226299_._3_._peg_._2468 and 1226299_._3_._peg_._2468

Genes: 1226299_._3_._peg_._1902, 1226299_._3_._peg_._2468